# Cardiolipin Biosynthesis CL(i-13:0/i-12:0/i-22:0/i-19:0) (SMP0057184, PW058105)

Organism: Homo sapiens
Category: Disease

## Steps
1. NADH + Dihydroxyacetone phosphate + Hydrogen Ion => NAD + Glycerol 3-phosphate; catalyst: Glycerol-3-phosphate dehydrogenase [NAD(+)], cytoplasmic (GPD1)
2. Isotridecanoyl-CoA + Glycerol 3-phosphate => Coenzyme A + LPA(i-13:0/0:0); catalyst: Glycerol-3-phosphate acyltransferase 1, mitochondrial (GPAM)
3. LPA(i-13:0/0:0) + Isododecanoyl-CoA => Coenzyme A + PA(i-13:0/i-12:0); catalyst: 1-acyl-sn-glycerol-3-phosphate acyltransferase epsilon (AGPAT5)
4. Cytidine triphosphate + PA(i-13:0/i-12:0) => CDP-DG(i-13:0/i-12:0) + Pyrophosphate; catalyst: Phosphatidate cytidylyltransferase 2 (CDS2); EC 2.7.7.41
5. CDP-DG(i-13:0/i-12:0) + Glycerol 3-phosphate => Cytidine monophosphate + PGP(i-13:0/i-12:0); catalyst: CDP-diacylglycerol--glycerol-3-phosphate 3-phosphatidyltransferase, mitochondrial (PGS1); EC 2.7.8.5
6. Water + PGP(i-13:0/i-12:0) => PG(i-13:0/i-12:0) + Phosphate; catalyst: Phosphatidylglycerophosphatase and protein-tyrosine phosphatase 1 (PTPMT1)
7. CDP-DG(i-22:0/i-19:0) + PG(i-13:0/i-12:0) => Cytidine monophosphate + CL(i-13:0/i-12:0/i-22:0/i-19:0); catalyst: Cardiolipin synthase (CRLS1)

## Linked pathways
Glycolysis via Dihydroxyacetone phosphate

## Proteins
Phosphatidate cytidylyltransferase 2 (CDS2, O95674); Cardiolipin synthase (CRLS1, Q9UJA2); CDP-diacylglycerol--glycerol-3-phosphate 3-phosphatidyltransferase, mitochondrial (PGS1, Q32NB8); Glycerol-3-phosphate acyltransferase 1, mitochondrial (GPAM, Q9HCL2); Glycerol-3-phosphate dehydrogenase [NAD(+)], cytoplasmic (GPD1, P21695); Phosphatidylglycerophosphatase and protein-tyrosine phosphatase 1 (PTPMT1, Q8WUK0); 1-acyl-sn-glycerol-3-phosphate acyltransferase epsilon (AGPAT5, Q9NUQ2)

## Metabolites
CDP-DG(i-13:0/i-12:0); CDP-DG(i-22:0/i-19:0); CL(i-13:0/i-12:0/i-22:0/i-19:0); Coenzyme A; Cytidine monophosphate; Cytidine triphosphate; Dihydroxyacetone phosphate; Glycerol 3-phosphate; Hydrogen Ion; Isododecanoyl-CoA; Isotridecanoyl-CoA; LPA(i-13:0/0:0); NAD; NADH; PA(i-13:0/i-12:0); PG(i-13:0/i-12:0); PGP(i-13:0/i-12:0); Phosphate; Pyrophosphate; Water

## Summary
Cardiolipin (CL) is an important component of the inner mitochondrial membrane where it constitutes about 20% of the total lipid composition. It is essential for the optimal function of numerous enzymes that are involved in mitochondrial energy metabolism. (Wikipedia) Cardiolipin biosynthesis occurs mainly in the mitochondria, but there also exists an alternative synthesis route for CDP-diacylglycerol that takes place in the endoplasmic reticulum. This second route may supplement this pathway. All membrane-localized enzymes are coloured dark green in the image. First, dihydroxyacetone phosphate (or glycerone phosphate) from glycolysis is used by the cytosolic enzyme glycerol-3-phosphate dehydrogenase [NAD(+)] to synthesize sn-glycerol 3-phosphate. Second, the mitochondrial outer membrane enzyme glycerol-3-phosphate acyltransferase esterifies an acyl-group to the sn-1 position of sn-glycerol 3-phosphate to form 1-acyl-sn-glycerol 3-phosphate (lysophosphatidic acid or LPA). Third, the enzyme 1-acyl-sn-glycerol-3-phosphate acyltransferase converts LPA into phosphatidic acid (PA or 1,2-diacyl-sn-glycerol 3-phosphate) by esterifying an acyl-group to the sn-2 position of the glycerol backbone. PA is then transferred to the inner mitochondrial membrane to continue cardiolipin synthesis. Fourth, magnesium-dependent phosphatidate cytidylyltransferase catalyzes the conversion of PA into CDP-diacylglycerol. Fifth, CDP-diacylglycerol--glycerol-3-phosphate 3-phosphatidyltransferase synthesizes phosphatidylglycerophosphate (PGP). Sixth, phosphatidylglycerophosphatase and protein-tyrosine phosphatase dephosphorylates PGP to form phosphatidylglycerol (PG). Last, cardiolipin synthase catalyzes the synthesis of cardiolipin by transferring a phosphatidyl group from a second CDP-diacylglycerol to PG. It requires a divalent metal cation cofactor. Newly synthesized cardiolipins undergo remodeling, a process carried out by the enzyme tafazzin. A mutated tafazzin gene disrupts this post-synthetic remodeling and causes Barth syndrome (BTHS), an X-linked human disease (PMID: 16973164). BTHS patients seem to lack acyl specificity and consequently, many potential cardiolipin species can exist (PMID: 16226238).

## References
PMID 16678169, PMID 21173190, PMID 22409430, PMID 18238778, PMID 16460752, PMID 24549054, PMID 7772607, PMID 14702039, PMID 17974005